One subsystem of 272944.4 (emmamglass/ProbioticsAndWomensHealth), a genome-scale metabolic model of Rickettsia conorii str. Malish 7: 3 reactions and 2 genes.
The model file names no subsystems; reactions are grouped by the subsystem or pathway that their identifiers have in BiGG, VMH, KEGG or MetaCyc, so a group may be only a fragment of its pathway.
The model names genes by KEGG entries, such as ram:MCE_04950. These are probably homologs, not this organism's own genes.

1. rxn07725, EC 4.2.1.-
   (6Z,9Z,12Z,15Z,18Z,21Z)-3-Hydroxytetracosahexa-6,9,12,15,18,21- enoyl-CoA ⇌ (2E,6Z,9Z,12Z,15Z,18Z,21Z)-Tetracosahepta-2,6,9,12,15,18,21-enoyl- CoA + H2O  (cytosol)
   Genes: ram:MCE_04950

2. rxn07741, EC 4.2.1.-
   (6Z,9Z,12Z,15Z,18Z)-3-Hydroxytetracosapenta-6,9,12,15,18-enoyl-CoA ⇌ (2E,6Z,9Z,12Z,15Z,18Z)-Tetracosahexa-2,6,9,12,15,18-enoyl-CoA + H2O  (cytosol)
   Genes: ram:MCE_04950

3. rxn07573, EC 1.1.1.-
   3-Oxostearoyl-CoA + NADPH + H+ ⇌ 3-Hydroxystearoyl-CoA + NADP  (cytosol)
   Genes: rco:RC1183

Subsystem: Biosynthesis of unsaturated fatty acids